# Cardiolipin Biosynthesis CL(a-13:0/a-25:0/a-25:0/i-19:0) (SMP0045037, PW045941)

Organism: Homo sapiens
Category: Disease

## Reactions and transport
1. NADH + Dihydroxyacetone phosphate + Hydrogen Ion => NAD + Glycerol 3-phosphate; catalysed by Glycerol-3-phosphate dehydrogenase [NAD(+)], cytoplasmic (GPD1)
2. Anteisotridecanoyl-CoA + Glycerol 3-phosphate => Coenzyme A + LPA(a-13:0/0:0); catalysed by Glycerol-3-phosphate acyltransferase 1, mitochondrial (GPAM)
3. Anteisopentacosanoyl-CoA + LPA(a-13:0/0:0) => Coenzyme A + PA(a-13:0/a-25:0); catalysed by 1-acyl-sn-glycerol-3-phosphate acyltransferase epsilon (AGPAT5)
4. Cytidine triphosphate + PA(a-13:0/a-25:0) => CDP-DG(a-13:0/a-25:0) + Pyrophosphate; catalysed by Phosphatidate cytidylyltransferase 2 (CDS2); EC 2.7.7.41
5. CDP-DG(a-13:0/a-25:0) + Glycerol 3-phosphate => PGP(a-13:0/a-25:0) + Cytidine monophosphate; catalysed by CDP-diacylglycerol--glycerol-3-phosphate 3-phosphatidyltransferase, mitochondrial (PGS1); EC 2.7.8.5
6. PGP(a-13:0/a-25:0) + Water => PG(a-13:0/a-25:0) + Phosphate; catalysed by Phosphatidylglycerophosphatase and protein-tyrosine phosphatase 1 (PTPMT1)
7. PG(a-13:0/a-25:0) + CDP-DG(a-25:0/i-19:0) => Cytidine monophosphate + CL(a-13:0/a-25:0/a-25:0/i-19:0); catalysed by Cardiolipin synthase (CRLS1)

## Linked pathways
Glycolysis via Dihydroxyacetone phosphate

## Proteins
Phosphatidate cytidylyltransferase 2 (CDS2, O95674); Cardiolipin synthase (CRLS1, Q9UJA2); CDP-diacylglycerol--glycerol-3-phosphate 3-phosphatidyltransferase, mitochondrial (PGS1, Q32NB8); Glycerol-3-phosphate acyltransferase 1, mitochondrial (GPAM, Q9HCL2); Glycerol-3-phosphate dehydrogenase [NAD(+)], cytoplasmic (GPD1, P21695); Phosphatidylglycerophosphatase and protein-tyrosine phosphatase 1 (PTPMT1, Q8WUK0); 1-acyl-sn-glycerol-3-phosphate acyltransferase epsilon (AGPAT5, Q9NUQ2)

## Metabolites
Anteisopentacosanoyl-CoA; Anteisotridecanoyl-CoA; CDP-DG(a-13:0/a-25:0); CDP-DG(a-25:0/i-19:0); CL(a-13:0/a-25:0/a-25:0/i-19:0); Coenzyme A; Cytidine monophosphate; Cytidine triphosphate; Dihydroxyacetone phosphate; Glycerol 3-phosphate; Hydrogen Ion; LPA(a-13:0/0:0); NAD; NADH; PA(a-13:0/a-25:0); PG(a-13:0/a-25:0); PGP(a-13:0/a-25:0); Phosphate; Pyrophosphate; Water

## Description
Cardiolipin (CL) is an important component of the inner mitochondrial membrane where it constitutes about 20% of the total lipid composition. It is essential for the optimal function of numerous enzymes that are involved in mitochondrial energy metabolism. (Wikipedia) Cardiolipin biosynthesis occurs mainly in the mitochondria, but there also exists an alternative synthesis route for CDP-diacylglycerol that takes place in the endoplasmic reticulum. This second route may supplement this pathway. All membrane-localized enzymes are coloured dark green in the image. First, dihydroxyacetone phosphate (or glycerone phosphate) from glycolysis is used by the cytosolic enzyme glycerol-3-phosphate dehydrogenase [NAD(+)] to synthesize sn-glycerol 3-phosphate. Second, the mitochondrial outer membrane enzyme glycerol-3-phosphate acyltransferase esterifies an acyl-group to the sn-1 position of sn-glycerol 3-phosphate to form 1-acyl-sn-glycerol 3-phosphate (lysophosphatidic acid or LPA). Third, the enzyme 1-acyl-sn-glycerol-3-phosphate acyltransferase converts LPA into phosphatidic acid (PA or 1,2-diacyl-sn-glycerol 3-phosphate) by esterifying an acyl-group to the sn-2 position of the glycerol backbone. PA is then transferred to the inner mitochondrial membrane to continue cardiolipin synthesis. Fourth, magnesium-dependent phosphatidate cytidylyltransferase catalyzes the conversion of PA into CDP-diacylglycerol. Fifth, CDP-diacylglycerol--glycerol-3-phosphate 3-phosphatidyltransferase synthesizes phosphatidylglycerophosphate (PGP). Sixth, phosphatidylglycerophosphatase and protein-tyrosine phosphatase dephosphorylates PGP to form phosphatidylglycerol (PG). Last, cardiolipin synthase catalyzes the synthesis of cardiolipin by transferring a phosphatidyl group from a second CDP-diacylglycerol to PG. It requires a divalent metal cation cofactor. Newly synthesized cardiolipins undergo remodeling, a process carried out by the enzyme tafazzin. A mutated tafazzin gene disrupts this post-synthetic remodeling and causes Barth syndrome (BTHS), an X-linked human disease (PMID: 16973164). BTHS patients seem to lack acyl specificity and consequently, many potential cardiolipin species can exist (PMID: 16226238).

## References
PMID 16678169, PMID 21173190, PMID 22409430, PMID 18238778, PMID 16460752, PMID 24549054, PMID 7772607, PMID 14702039, PMID 17974005